One subsystem of The Consensus Genome-Scale Metabolic Model of Yeast (hongzhonglu/digital_cell_course), a genome-scale metabolic model of Saccharomyces cerevisiae S288C: 15 reactions and 12 genes.

1. aldehyde dehydrogenase (indole-3-acetaldehyde, NAD), EC 1.2.1.5
   H2O + indol-3-ylacetaldehyde + NAD → 2 H+ + indole-3-acetate + NADH  (mitochondrion)
   Genes: ALD4
   KEGG R02678; MetaNetX MNXR95744

2. aldehyde dehydrogenase (indole-3-acetaldehyde, NADP), EC 1.2.1.5
   H2O + indol-3-ylacetaldehyde + NADP(+) → 2 H+ + indole-3-acetate + NADPH  (mitochondrion)
   Genes: ALD5 or ALD4
   Evidence: PMID 9675847
   MetaNetX MNXR95746

3. indole-3-pyruvate decarboxylase, EC 4.1.1.-, 4.1.1.1, 4.1.1.43, 4.1.1.74
   H+ + indole-3-pyruvate → CO2 + indol-3-ylacetaldehyde  (cytoplasm)
   Genes: PDC6 or PDC1 or PDC5
   Evidence: PMID 12902239
   KEGG R01974; MetaNetX MNXR100837

4. aldehyde dehydrogenase (indole-3-acetaldehyde, NADP), EC 1.2.1.4
   H2O + indol-3-ylacetaldehyde + NADP(+) → 2 H+ + indole-3-acetate + NADPH  (cytoplasm)
   Genes: ALD6
   MetaNetX MNXR95746

5. L-tryptophan:oxygen 2,3-oxidoreductase (decyclizing), EC 1.13.11.52
   L-tryptophan + oxygen → N-formyl-L-kynurenine  (cytoplasm)
   Genes: BNA2
   Evidence: PMID 12062417
   KEGG R00678; MetaNetX MNXR104944

6. N-formyl-L-kynurenine amidohydrolase, EC 3.5.1.9
   H2O + N-formyl-L-kynurenine → formate + H+ + L-kynurenine  (cytoplasm)
   Genes: BNA7
   Evidence: PMID 18205391
   KEGG R01959; MetaNetX MNXR99596

7. kynureninase, EC 3.7.1.3
   H2O + L-kynurenine → anthranilate + H+ + L-alanine  (cytoplasm)
   Genes: BNA5
   Evidence: PMID 12062417
   KEGG R00987; MetaNetX MNXR100946

8. kynurenine aminotransferase, EC 2.6.1.7
   L-kynurenine + pyruvate ⇌ H2O + L-alanine + kynurenic acid  (cytoplasm)
   Genes: BNA3
   Evidence: PMID 18205391
   KEGG R01959; MetaNetX MNXR132503
   Note: MetaNetX ID curated (PR #220) | alternative MetaNetX ID MNXR99596 (PR #220) | model.S(610,847) curated (PR #222)

9. spontaneous kynurenic acid to quinaldic acid
   2 H+ + NADPH + kynurenic acid → H2O + NADP(+) + quinaldic acid  (cytoplasm)
   Evidence: PMID 18205391
   KEGG R03687; MetaNetX MNXR108341
   Note: MetaNetX ID curated (PR #220) | KEGG ID curated (PR #220) | model.S(951,848) curated (PR #222) | model.S(955,848) curated (PR #222) | model.S(610,848) curated (PR #222) | model.S(601,848) curated (PR #222)

10. kynurenine 3-monooxygenase, EC 1.14.13.9
   H+ + L-kynurenine + NADPH + oxygen → 3-hydroxy-L-kynurenine + H2O + NADP(+)  (cytoplasm)
   Genes: BNA4
   Evidence: PMID 12062417
   KEGG R01960; MetaNetX MNXR100947

11. 3-hydroxy-L-kynurenine hydrolase, EC 3.7.1.3
   3-hydroxy-L-kynurenine + H2O → 3-hydroxyanthranilate + H+ + L-alanine  (cytoplasm)
   Genes: BNA5
   KEGG R02668; MetaNetX MNXR100656
   Note: model.S(601,40) curated (PR #222)

12. 3-hydroxyanthranilate 3,4-dioxygenase, EC 1.13.11.6
   3-hydroxyanthranilate + oxygen → 2-amino-3-carboxymuconate-6-semialdehyde  (cytoplasm)
   Genes: BNA1
   Evidence: PMID 9539135
   KEGG R02665; MetaNetX MNXR94889
   Note: KEGG ID curated (PR #220) | model.S(601,42) curated (PR #222)

13. spontaneous 2-amino-3-carboxymuconate-6-semialdehyde to quinolinate
   2-amino-3-carboxymuconate-6-semialdehyde → H+ + H2O + quinolinate  (cytoplasm)
   Evidence: PMID 18205391
   KEGG R04293; MetaNetX MNXR103396
   Note: model.S(601,849) curated (PR #222)

14. 3-hydroxykynurenine aminotransferase (2-oxoglutarate), EC 2.6.1.7
   2-oxoglutarate + 3-hydroxy-L-kynurenine → H2O + L-glutamate + xanthurenate  (cytoplasm)
   Genes: BNA3
   Rhea 65885; KEGG R04171; MetaNetX MNXR162468
   Note: New rxns from databases curation (PR #304)

15. kynurenine aminotransferase (2-oxoglutarate), EC 2.6.1.7
   2-oxoglutarate + L-kynurenine → L-glutamate + 4-(2-aminophenyl)-2,4-dioxobutanoate  (cytoplasm)
   Genes: BNA3
   Rhea 65561; KEGG R12688; MetaNetX MNXR162453
   Note: New rxns from databases curation (PR #304)

Subsystem: Tryptophan metabolism